Reactions with no subsystem in Escherichia coli O8 (strain IAI1) (part 6 of 7)
Subsystem of Path2Models BMID000000140518, a genome-scale metabolic model of Escherichia coli O8 (strain IAI1). It holds 967 reactions and 747 genes.

684. RXN66-484
   pristanate + CoA + ATP <=> pristanoyl-CoA + diphosphate(3-) + AMP  (intracellular)

685. MNXR63932_i, EC 2.7.7.41
   H(+) + a 1,2-diacylglycerol-3-phosphate + CTP(3-) <=> diphosphate(3-) + a CDP-2,3,4-saturated-diacylglycerol  (intracellular)
   Genes: MetaCyc_GJ84_179_MONOMER

686. MNXR22341_i, EC 6.2.1.3
   diphosphate(3-) + AMP + 3-[(3aS,4S,7aS)-7a-methyl-1,5-dioxo-octahydro-1H-inden-4-yl]propanoyl-CoA <=> CoA + ATP + 9,17-dioxo-1,2,3,4,10,19-hexanorandrostan-5-oate  (intracellular)
   Genes: MetaCyc_GJ84_1891_MONOMER

687. MNXR62670_i, EC 6.2.1.3
   2 H(+) + 3-oxocholest-4-en-26-oate + CoA + ATP <=> diphosphate(3-) + AMP + 3-oxocholest-4-en-26-oyl-CoA  (intracellular)
   Genes: MetaCyc_GJ84_1891_MONOMER

688. MNXR24870_i, EC 2.7.7.59
   diphosphate(3-) + a uridylylated PII protein <=> a PII protein + UTP (3-)  (intracellular)
   Genes: MetaCyc_GJ84_168_MONOMER

689. MNXR62071_i, EC 2.7.7.19
   ATP + messenger RNA <=> diphosphate(3-) + messenger RNA  (intracellular)
   Genes: MetaCyc_GJ84_146_MONOMER

690. MNXR3900_i, EC 3.6.1.-
   H2O + dATP <=> H(+) + diphosphate(3-) + dAMP  (intracellular)
   Genes: MetaCyc_GJ84_1969_MONOMER

691. MNXR63945_i, EC 3.1.7.2
   H(+) + diphosphate(3-) + GTP <=> H(+) + guanosine 3'-diphosphate 5'-triphosphate + H2O  (intracellular)
   Genes: MetaCyc_GJ84_3850_MONOMER

692. MNXR20777_i, EC 6.5.1.4
   diphosphate(3-) + Cyclic-Phosphate-Terminated-RNAs + AMP <=> 3-Prime-Phosphate-Terminated-RNAs + ATP  (intracellular)
   Genes: MetaCyc_GJ84_3596_MONOMER

693. diphosphate phosphohydrolase (MNXR4373_i), EC 3.6.1.1
   H(+) + 2 phosphate <=> diphosphate(3-) + H2O  (intracellular)
   Genes: MetaCyc_GJ84_4465_MONOMER

694. MNXR63935_i, EC 2.5.1.75
   Dimethylallyl diphosphate + polynucleotide <=> diphosphate(3-) + a tRNA containing N6-dimethylallyladenosine  (intracellular)
   Genes: MetaCyc_GJ84_4411_MONOMER

695. 2,3-dihydroxybenzoate:L-serine ligase (MNXR20335_i), EC 6.3.2.14
   3 H(+) + 6 diphosphate(3-) + 6 AMP + enterobactin <=> 6 ATP + 3 2,3-dihydroxybenzoate + 3 L-serine  (intracellular)
   Genes: MetaCyc_GJ84_571_MONOMER

696. MNXR20784_i, EC 6.3.4.5
   H(+) + canavaninosuccinate + diphosphate(3-) + AMP <=> O-ureidohomoserine + ATP + L-aspartate(1-)  (intracellular)
   Genes: MetaCyc_GJ84_3360_MONOMER

697. MNXR23556_i, EC 2.1.3.-
   carbamoyl phosphate(2-) + L-canaline <=> O-ureidohomoserine + phosphate  (intracellular)
   Genes: MetaCyc_GJ84_3020_MONOMER

698. MNXR36924_i, EC 3.4.13.21
   an L-amino acid + L-aspartate(1-) <=> a dipetide with aspartate at N-terminal + H2O  (intracellular)
   Genes: MetaCyc_GJ84_4253_MONOMER

699. MNXR24844_i, EC 2.7.7.72
   ATP + a tRNA precursor + 2 CTP(3-) <=> 3 diphosphate(3-) + a tRNA containing a 3' CCA end  (intracellular)
   Genes: MetaCyc_GJ84_3238_MONOMER

700. MNXR62640_i, EC 2.5.1.3
   2 H(+) + 2-Methyl-4-amino-5-hydroxymethylpyrimidine diphosphate + 2-(2-carboxy-4-methylthiazol-5-yl)ethyl phosphate <=> diphosphate(3-) + CO(2) + thiamine(1+) monophosphate(2-)  (intracellular)
   Genes: MetaCyc_GJ84_4223_MONOMER

701. MNXR62231_i
   2-Hydroxymuconate semialdehyde + CO(2) <=> H(+) + H(+) + 2-hydroxy-5-carboxymuconate-6-semialdehyde  (intracellular)

702. MNXR63219_i
   H(+) + a 2(R)-hydroperoxy fatty acid <=> CO(2) + H2O + fatty aldehyde  (intracellular)

703. MNXR7076_i, EC 4.1.1.68
   H(+) + (3E)-5-oxopent-3-ene-1,2,5-tricarboxylate <=> CO(2) + 2-oxohept-3-enedioate  (intracellular)
   Genes: MetaCyc_GJ84_4581_MONOMER

704. MNXR63794_i, EC 2.3.1.41
   H(+) + an octanoyl-[acp] + malonyl-CoA <=> CoA + CO(2) + a 3-oxo-decanoyl-[acp]  (intracellular)
   Genes: MetaCyc_GJ84_1141_MONOMER or MetaCyc_GJ84_1145_MONOMER or MetaCyc_GJ84_2425_MONOMER

705. MNXR37882_i, EC 2.3.1.41
   CO(2) + a 3-oxo-decanoyl-[acp] + holo-[acyl-carrier protein] <=> an octanoyl-[acp] + a malonyl-[acp]  (intracellular)

706. MNXR23950_i, EC 1.3.1.9
   H(+) + NADH(2-) + a trans oct-2-enoyl-[acp] <=> an octanoyl-[acp] + NAD(+)  (intracellular)

707. MNXR23952_i, EC 1.3.1.9
   H(+) + NADH(2-) + a trans dodec-2-enoyl-[acp] <=> a dodecanoyl-[acp] + NAD(+)  (intracellular)

708. MNXR37884_i, EC 2.3.1.41
   CO(2) + a 3-oxo-myristoyl-[acp] + holo-[acyl-carrier protein] <=> a dodecanoyl-[acp] + a malonyl-[acp]  (intracellular)

709. MNXR64038_i, EC 2.3.1.41
   a cis-docos-3-enoyl-[acp] + a malonyl-[acp] <=> a cis-delta5-3-oxo-C24:1-[acp] + CO(2) + holo-[acyl-carrier protein]  (intracellular)
   Genes: MetaCyc_GJ84_1141_MONOMER or MetaCyc_GJ84_1145_MONOMER or MetaCyc_GJ84_2425_MONOMER

710. MNXR61508_i, EC 2.3.1.41
   CO(2) + a 3-oxoacyl-[acp] + holo-[acyl-carrier protein] <=> a malonyl-[acp] + acyl-[acyl-carrier protein]  (intracellular)
   Genes: MetaCyc_GJ84_1141_MONOMER or MetaCyc_GJ84_1145_MONOMER or MetaCyc_GJ84_2425_MONOMER

711. MNXR24531_i, EC 2.3.1.41
   CoA + CO(2) + a 3-oxo-behenoyl-[acp] <=> icosanoyl-CoA(4-) + a malonyl-[acp]  (intracellular)
   Genes: MetaCyc_GJ84_1141_MONOMER or MetaCyc_GJ84_1145_MONOMER or MetaCyc_GJ84_2425_MONOMER

712. MNXR47463_i, EC 2.3.1.41
   CO(2) + an acetoacetyl-[acp] + holo-[acyl-carrier protein] <=> acetyl-[acyl-carrier protein] + a malonyl-[acp]  (intracellular)

713. MNXR37883_i, EC 2.3.1.41
   CO(2) + a 3-oxo-dodecanoyl-[acp] + holo-[acyl-carrier protein] <=> a decanoyl-[acp] + a malonyl-[acp]  (intracellular)

714. MNXR23951_i, EC 1.3.1.9
   H(+) + NADH(2-) + a trans-Δ2-decenoyl-[acp] <=> a decanoyl-[acp] + NAD(+)  (intracellular)

715. MNXR63795_i, EC 2.3.1.41
   H(+) + a decanoyl-[acp] + malonyl-CoA <=> CoA + CO(2) + a 3-oxo-dodecanoyl-[acp]  (intracellular)
   Genes: MetaCyc_GJ84_1141_MONOMER or MetaCyc_GJ84_1145_MONOMER or MetaCyc_GJ84_2425_MONOMER

716. MNXR63796_i, EC 2.3.1.41
   H(+) + a dodecanoyl-[acp] + malonyl-CoA <=> CoA + CO(2) + a 3-oxo-myristoyl-[acp]  (intracellular)
   Genes: MetaCyc_GJ84_1141_MONOMER or MetaCyc_GJ84_1145_MONOMER or MetaCyc_GJ84_2425_MONOMER

717. MNXR63792_i, EC 2.3.1.41
   H(+) + a butyryl-[acp] + malonyl-CoA <=> CoA + CO(2) + a 3-oxo-hexanoyl-[acp]  (intracellular)
   Genes: MetaCyc_GJ84_1141_MONOMER or MetaCyc_GJ84_1145_MONOMER or MetaCyc_GJ84_2425_MONOMER

718. MNXR37880_i, EC 2.3.1.41
   CO(2) + a 3-oxo-hexanoyl-[acp] + holo-[acyl-carrier protein] <=> a butyryl-[acp] + a malonyl-[acp]  (intracellular)

719. MNXR23948_i, EC 1.3.1.9
   H(+) + NADH(2-) + a crotonyl-[acp] <=> a butyryl-[acp] + NAD(+)  (intracellular)
   Genes: MetaCyc_GJ84_1330_MONOMER

720. MNXR23954_i, EC 1.3.1.9
   H(+) + NADH(2-) + a trans hexadecenoyl-[acp] <=> a palmitoyl-[acp] + NAD(+)  (intracellular)

721. acyl-[acyl-carrier-protein]:NAD+ oxidoreductase (MNXR56671_i), EC 1.3.1.9
   H(+) + NADH(2-) + a trans-2-enoyl-[acyl-carrier protein] <=> NAD(+) + acyl-[acyl-carrier protein]  (intracellular)
   Genes: MetaCyc_GJ84_1330_MONOMER

722. MNXR63156_i, EC 1.2.1.10
   H(+) + NADH(2-) + isobutyryl-CoA <=> CoA + isobutyraldehyde + NAD(+)  (intracellular)
   Genes: MetaCyc_GJ84_353_MONOMER or MetaCyc_GJ84_1274_MONOMER

723. MNXR22886_i, EC 4.1.1.72
   H(+) + 3-methyl-2-oxobutanoate <=> CO(2) + isobutyraldehyde  (intracellular)

724. MNXR64018_i, EC 2.3.1.41
   a cis-delta19-C38:1-[acp] + a malonyl-[acp] <=> a cis-delta21-3-oxo-C40:1-[acp] + CO(2) + holo-[acyl-carrier protein]  (intracellular)

725. MNXR64033_i, EC 2.3.1.41
   a cis-delta7-C26:1-[acp] + a malonyl-[acp] <=> a cis-delta9-3-oxo-C28:1-[acp] + CO(2) + holo-[acyl-carrier protein]  (intracellular)

726. MNXR62017_i, EC 2.3.1.39
   H(+) + holo-[acyl-carrier protein] + malonyl-CoA <=> CoA + a malonyl-[acp]  (intracellular)
   Genes: MetaCyc_GJ84_1142_MONOMER

727. RXN-13872
   NAD(+) <=> cyclic ADP-ribose: C15H20N5O13P2 + nicotinamide  (intracellular)

728. RXN-13873
   cyclic ADP-ribose: C15H20N5O13P2 + H2O <=> ADP-D-ribose + H(+)  (intracellular)

729. galactitol-1-phosphate:NAD+ oxidoreductase (MNXR9751_i), EC 1.1.1.251
   H(+) + NADH(2-) + L-tagatofuranose 6-phosphate(2-) <=> galactitol 1-phosphate + NAD(+)  (intracellular)
   Genes: MetaCyc_GJ84_2193_MONOMER

730. MNXR26379_i, EC 1.17.1.4
   2 H(+) + NADH(2-) + urate <=> 9H-xanthine + H2O + NAD(+)  (intracellular)
   Genes: MetaCyc_GJ84_3016_MONOMER or MetaCyc_GJ84_3017_MONOMER or MetaCyc_GJ84_3018_MONOMER

731. MNXR14612_i, EC 2.7.7.48, 2.7.7.6
   diphosphate(3-) + RNA <=> RNA + ribonucleoside triphosphate  (intracellular)
   Genes: MetaCyc_GJ84_3479_MONOMER or MetaCyc_GJ84_3849_MONOMER or MetaCyc_GJ84_4215_MONOMER or MetaCyc_GJ84_4216_MONOMER

732. MNXR17217_i, EC 2.7.7.56, 2.7.7.8
   RNA + ribonucleoside diphosphate <=> RNA + phosphate  (intracellular)
   Genes: MetaCyc_GJ84_3238_MONOMER or MetaCyc_GJ84_3843_MONOMER or MetaCyc_GJ84_3351_MONOMER

733. MNXR61660_i, EC 3.1.27.1, 3.1.27.5
   RNA + H2O <=> a 3' phosphooligonucleotide + nucleoside 3'-phosphate  (intracellular)
   Genes: MetaCyc_GJ84_1722_MONOMER or MetaCyc_GJ84_2371_MONOMER or MetaCyc_GJ84_3429_MONOMER

734. Nucleoside-2',3'-cyclic-phosphate 3'-nucleotidohydrolase (MNXR56468_i), EC 3.1.4.16
   H2O + a nucleoside 2',3'-cyclic phosphate <=> H(+) + nucleoside 3'-phosphate  (intracellular)
   Genes: MetaCyc_GJ84_3238_MONOMER or MetaCyc_GJ84_4454_MONOMER

735. ATP:nucleoside-diphosphate phosphotransferase (MNXR8314_i), EC 2.7.4.6
   H(+) + ATP + ribonucleoside diphosphate <=> ribonucleoside triphosphate + ADP  (intracellular)
   Genes: MetaCyc_GJ84_2601_MONOMER

736. 2'-Deoxyribonucleoside triphosphate:oxydized-thioredoxin 2'-oxidoreductase (MNXR7456_i), EC 1.17.4.2
   thioredoxin + ribonucleoside triphosphate <=> thioredoxin disulfide + H2O + 2'-deoxyribonucleoside triphosphate  (intracellular)
   Genes: MetaCyc_GJ84_4476_MONOMER

737. 2'-Deoxyribonucleoside diphosphate:oxidized-thioredoxin 2'-oxidoreductase (MNXR7457_i), EC 1.17.4.1
   thioredoxin + ribonucleoside diphosphate <=> thioredoxin disulfide + H2O + 2'-deoxyribonucleoside diphosphate  (intracellular)
   Genes: MetaCyc_GJ84_2339_MONOMER or MetaCyc_GJ84_2340_MONOMER or MetaCyc_GJ84_2802_MONOMER or MetaCyc_GJ84_2803_MONOMER

738. MNXR63596_i, EC 1.8.4.11
   thioredoxin + a protein-L-methionine-(S)-S-oxide <=> thioredoxin disulfide + H2O + L-methionine zwitterion  (intracellular)
   Genes: MetaCyc_GJ84_1860_MONOMER or MetaCyc_GJ84_4459_MONOMER

739. MNXR61744_i, EC 3.4.11.18
   H2O + a protein with N-terminal methionine <=> L-methionine zwitterion + a peptide  (intracellular)
   Genes: MetaCyc_GJ84_169_MONOMER

740. MNXR61783_i, EC 3.4.21.83, 3.4.24.16, 3.4.24.70
   oligopeptide <=> a peptide  (intracellular)
   Genes: MetaCyc_GJ84_495_MONOMER or MetaCyc_GJ84_1308_MONOMER or MetaCyc_GJ84_1848_MONOMER or MetaCyc_GJ84_3346_MONOMER or MetaCyc_GJ84_3427_MONOMER or MetaCyc_GJ84_1935_MONOMER or MetaCyc_GJ84_3675_MONOMER

741. MNXR61807_i, EC 3.4.24.-, 3.4.24.55, 3.4.24.76, 3.4.24.77
   H2O + protein polypeptide chain <=> a peptide  (intracellular)
   Genes: MetaCyc_GJ84_495_MONOMER or MetaCyc_GJ84_1308_MONOMER or MetaCyc_GJ84_1848_MONOMER or MetaCyc_GJ84_3346_MONOMER or MetaCyc_GJ84_3427_MONOMER or MetaCyc_GJ84_2959_MONOMER

742. MNXR61756_i, EC 3.4.14.2, 3.4.14.4, 3.4.15.1, 3.4.15.4, 3.4.15.5
   H2O + oligopeptide <=> a peptide + dipeptide  (intracellular)
   Genes: MetaCyc_GJ84_1575_MONOMER

743. MNXR61786_i, EC 3.4.21.89
   H2O + a peptide with a leader sequence <=> a leader sequence + a peptide  (intracellular)
   Genes: MetaCyc_GJ84_2716_MONOMER

744. MNXR61806_i, EC 3.4.24.32, 3.5.1.28
   H2O + peptidoglycan <=> N-acetylmuramate + a peptide  (intracellular)
   Genes: MetaCyc_GJ84_2827_MONOMER or MetaCyc_GJ84_111_MONOMER or MetaCyc_GJ84_2522_MONOMER or MetaCyc_GJ84_2955_MONOMER or MetaCyc_GJ84_4409_MONOMER

745. MNXR61809_i, EC 3.4.24.57
   H2O + a O-sialoglycoprotein <=> a peptide  (intracellular)
   Genes: MetaCyc_GJ84_3246_MONOMER

746. MNXR63936_i, EC 1.-.-.-
   thioredoxin + biotinate sulfoxide <=> thioredoxin disulfide + H2O + biotin  (intracellular)
   Genes: MetaCyc_GJ84_3746_MONOMER

747. MNXR20176_i, EC 6.3.4.15
   a biotinylated [BCCP monomer] + diphosphate(3-) + AMP <=> a [biotin-carboxyl-carrier protein monomer] + ATP + biotin  (intracellular)
   Genes: MetaCyc_GJ84_4202_MONOMER

748. MNXR64146_i, EC 6.2.1.-
   diphosphate(3-) + AMP + a (R)-2-hydroxy straight chain 2,3,4-saturated fatty acyl CoA <=> CoA + ATP + a (R)-2-hydroxy straight chain 2,3,4-saturated fatty acid  (intracellular)

749. MNXR20434_i, EC 2.7.7.42
   ATP + a glutamine synthase <=> diphosphate(3-) + adenylyl-glutamine synthase  (intracellular)
   Genes: MetaCyc_GJ84_3234_MONOMER

750. MNXR5103_i, EC 2.7.1.89
   H(+) + thiamine(1+) monophosphate(2-) + ADP <=> ATP + thiamine(1+)  (intracellular)
   Genes: MetaCyc_GJ84_1156_MONOMER

751. MNXR5047_i, EC 3.1.3.2
   H2O + thiamine(1+) monophosphate(2-) <=> thiamine(1+) + phosphate  (intracellular)
   Genes: MetaCyc_GJ84_4296_MONOMER

752. MNXR57101_i, EC 2.7.6.2
   H(+) + AMP + Thiamine diphosphate <=> ATP + thiamine(1+)  (intracellular)

753. MNXR1047_i, EC 1.11.1.6
   2 H2O + acetaldehyde <=> hydrogen peroxide + ethanol  (intracellular)
   Genes: MetaCyc_GJ84_1812_MONOMER or MetaCyc_GJ84_4168_MONOMER

754. MNXR23435_i, EC 3.1.3.1
   ethanol + phosphate <=> ethyl phosphate(2-) + H2O  (intracellular)
   Genes: MetaCyc_GJ84_382_MONOMER

755. MNXR37817_i, EC 2.1.1.133
   S-adenosyl-L-homocysteine + cobalt-precorrin-5A <=> S-adenosyl-L-methionine + cobalt-precorrin-4  (intracellular)
   Genes: MetaCyc_GJ84_3542_MONOMER

756. MNXR37816_i, EC 2.1.1.131
   H(+) + S-adenosyl-L-methionine + cobalt-precorrin-3 <=> S-adenosyl-L-homocysteine + cobalt-precorrin-4  (intracellular)

757. MNXR37815_i, EC 2.1.1.151
   H(+) + S-adenosyl-L-homocysteine + cobalt-precorrin-3 <=> S-adenosyl-L-methionine + cobalt-precorrin-2  (intracellular)

758. MNXR64212_i, EC 2.1.1.35
   H(+) + S-adenosyl-L-homocysteine + a tRNA containing 5-methyluridine54 <=> S-adenosyl-L-methionine + a tRNA uridine54  (intracellular)
   Genes: MetaCyc_GJ84_4193_MONOMER

759. MNXR63856_i
   sn-glycerol 1-phosphate(2-) + a diacylglycerol prolipoprotein <=> a prolipoprotein + sn-glycerol 3-phosphate(2-)  (intracellular)
   Genes: MetaCyc_GJ84_2966_MONOMER

760. MNXR61799_i, EC 3.4.23.36
   a prolipoprotein + H2O <=> a cleaved lipoprotein signal peptide + lipoprotein  (intracellular)
   Genes: MetaCyc_GJ84_29_MONOMER

761. MNXR63889_i
   H(+) + ADP + 3-(3-sn-phosphatidyl)-sn-glycerol 1-phosphate <=> ATP + sn-glycerol 3-phosphate(2-)  (intracellular)
   Genes: MetaCyc_GJ84_2191_MONOMER

762. Glycerophosphodiester glycerophosphohydrolase (MNXR59196_i), EC 3.1.4.46
   H2O + glycerol 1-phosphodiester <=> H(+) + sn-glycerol 3-phosphate(2-) + a primary alcohol  (intracellular)
   Genes: MetaCyc_GJ84_2344_MONOMER or MetaCyc_GJ84_3627_MONOMER

763. MNXR61891_i, EC 3.2.1.31
   acceptor beta-D-glucuronoside + H2O <=> a primary alcohol + D-glucuronate  (intracellular)
   Genes: MetaCyc_GJ84_1686_MONOMER

764. Acetic-ester acetylhydrolase (MNXR59172_i), EC 3.1.1.6
   H2O + acetyl ester <=> H(+) + acetate + a primary alcohol  (intracellular)
   Genes: MetaCyc_GJ84_480_MONOMER

765. MNXR61934_i, EC 3.1.1.6
   H2O + 13-[O(2')-β-D-glucopyranosyl-β-D-glucopyranosyloxy]docosanoate O(6'')-acetate <=> H(+) + acetate + 13-[O(2')-β-D-glucopyranosyl-β-D-glucopyranosyloxy]docosanoate  (intracellular)
   Genes: MetaCyc_GJ84_480_MONOMER

766. RXN-13889
   a sophorosyloxyfatty acid 6',6''-diacetate: + H2O <=> a sophorosyloxyfatty acid O(6'')-acetate: + acetate + H(+)  (intracellular)
   Genes: MetaCyc_GJ84_480_MONOMER

767. MNXR61935_i, EC 3.1.1.6
   H2O + 13-sophorosyloxydocosanoate 6',6''-diacetate <=> H(+) + acetate + 13-[O(2')-β-D-glucopyranosyl-β-D-glucopyranosyloxy]docosanoate O(6'')-acetate  (intracellular)

768. RXN-13890
   a sophorosyloxyfatty acid O(6'')-acetate: + H2O <=> a sophorosyloxyfatty acid: + acetate + H(+)  (intracellular)
   Genes: MetaCyc_GJ84_480_MONOMER

769. MNXR61965_i, EC 5.3.1.12
   keto-D-fructuronate <=> D-glucuronate  (intracellular)
   Genes: MetaCyc_GJ84_3274_MONOMER

770. MNXR62064_i, EC 2.7.8.20
   an MDO-6-(glycerophospho)-D-glucose + 1,2-diacyl-sn-glycerol <=> an MDO-O-glucose + sn-glycerol 3-phosphate(2-)  (intracellular)
   Genes: MetaCyc_GJ84_4587_MONOMER

771. MNXR55516_i, EC 1.1.5.3, 1.1.99.5
   Ubiquinone-8 + sn-glycerol 3-phosphate(2-) <=> ubiquinol-8 + glycerone phosphate  (intracellular)
   Genes: MetaCyc_GJ84_2347_MONOMER or MetaCyc_GJ84_2346_MONOMER or MetaCyc_GJ84_2348_MONOMER or MetaCyc_GJ84_3602_MONOMER

772. RXN-13805
   hexadecanedioyl-CoA: C37H60N7O19P3S + sn-glycerol 3-phosphate(2-) <=> CoA + 1-C16:0-DCA-2-LPA: C19H35O9P  (intracellular)
   Genes: MetaCyc_GJ84_1140_MONOMER or MetaCyc_GJ84_3241_MONOMER

773. Formyl-L-methionyl peptide amidohydrolase (MNXR7342_i), EC 3.5.1.88
   H2O + formyl-L-methionyl peptide <=> H(+) + formate + methionyl peptide  (intracellular)
   Genes: MetaCyc_GJ84_3470_MONOMER

774. GTP 7,8-8,9-dihydrolase (MNXR2834_i), EC 3.5.4.16
   H2O + GTP <=> H(+) + formate + 7,8-dihydroneopterin 3'-triphosphate(4-)  (intracellular)
   Genes: MetaCyc_GJ84_2257_MONOMER

775. 3-mercaptopyruvate:cyanide sulfurtransferase (MNXR3449_i), EC 2.8.1.2
   H(+) + pyruvate + isothiocyanic acid <=> H(+) + 3-mercaptopyruvate + hydrogen cyanide  (intracellular)
   Genes: MetaCyc_GJ84_2604_MONOMER

776. MNXR63102_i, EC 3.2.1.21
   H2O + (R)-4-hydroxymandelonitrile beta-D-glucoside <=> beta-D-glucose + hydrogen cyanide + 4-hydroxybenzaldehyde  (intracellular)
   Genes: MetaCyc_GJ84_2236_MONOMER

777. MNXR23025_i, EC 3.2.1.21
   H2O + cis-beta-D-glucosyl-2-hydroxycinnamate <=> beta-D-glucose + cis-2-coumarate  (intracellular)
   Genes: MetaCyc_GJ84_2236_MONOMER

778. 3-Ketolactose galactohydrolase (MNXR59713_i), EC 3.2.1.23
   H2O + 3'-ketolactose <=> beta-D-glucose + 3-keto-beta-D-galactose  (intracellular)
   Genes: MetaCyc_GJ84_346_MONOMER or MetaCyc_GJ84_3258_MONOMER

779. MNXR61892_i, EC 3.2.1.108, 3.2.1.23
   H2O + alpha-lactose <=> beta-D-glucose + beta-D-galactose  (intracellular)
   Genes: MetaCyc_GJ84_346_MONOMER or MetaCyc_GJ84_3258_MONOMER

780. MNXR22116_i, EC 3.2.1.23
   H2O + XXLG xyloglucan oligosaccharide <=> beta-D-galactose + XXXG xyloglucan oligosaccharide  (intracellular)
   Genes: MetaCyc_GJ84_346_MONOMER or MetaCyc_GJ84_3258_MONOMER

781. MNXR61701_i, EC 3.2.1.23
   H2O + a beta-D-galactoside <=> beta-D-galactose + a non galactosylated galactose acceptor  (intracellular)
   Genes: MetaCyc_GJ84_346_MONOMER or MetaCyc_GJ84_3258_MONOMER

782. MNXR61854_i, EC 4.1.3.3
   pyruvate + N-acetyl-alpha-D-mannosamine <=> N-acetylneuraminate  (intracellular)
   Genes: MetaCyc_GJ84_3408_MONOMER

783. MNXR22349_i
   NADH(2-) + H2O <=> (6R)-6beta-hydroxy-1,4,5,6-tetrahydronicotinamide adenine dinucleotide  (intracellular)

784. MNXR22348_i
   NADH(2-) + H2O <=> (6S)-6beta-hydroxy-1,4,5,6-tetrahydronicotinamide adenine dinucleotide  (intracellular)

785. MNXR61452_i, EC 1.13.11.16
   H(+) + (2Z,4E)-2-hydroxy-6-oxonona-2,4-diene-1,9-dioate <=> dioxygen + 3-(2,3-dihydroxyphenyl)propanoate  (intracellular)
   Genes: MetaCyc_GJ84_350_MONOMER

786. MNXR62547_i, EC 3.2.1.22
   A + alpha-D-galactose <=> H2O + alpha-D-galactoside  (intracellular)
   Genes: MetaCyc_GJ84_4355_MONOMER

787. MNXR20373_i, EC 2.7.1.6
   H(+) + alpha-D-galactose 1-phosphate(2-) + ADP <=> ATP + alpha-D-galactose  (intracellular)
   Genes: MetaCyc_GJ84_736_MONOMER

788. Phosphoprotein phosphohydrolase (MNXR59120_i), EC 3.1.3.16
   H2O + a phosphoprotein <=> protein polypeptide chain + phosphate  (intracellular)
   Genes: MetaCyc_GJ84_1926_MONOMER or MetaCyc_GJ84_2862_MONOMER

789. ATP:protein phosphotransferase (MNXR59119_i), EC 2.7.1.13, 2.7.11.1, 2.7.11.10, 2.7.11.11, 2.7.11.12, 2.7.11.13, 2.7.11.17, 2.7.11.21, 2.7.11.22, 2.7.11.24, 2.7.11.25, 2.7.11.30, 2.7.11.8, 2.7.11.9, 2.7.12.1, 2.7.12.2
   ATP + protein polypeptide chain <=> a phosphoprotein + ADP  (intracellular)
   Genes: MetaCyc_GJ84_4076_MONOMER

790. MNXR61766_i, EC 3.4.19.5
   H2O + protein polypeptide chain <=> aspartate(1-) + protein polypeptide chain  (intracellular)
   Genes: MetaCyc_GJ84_4552_MONOMER

791. L-Leucyl-tRNA:protein leucyltransferase (MNXR59540_i), EC 2.3.2.6
   Leu-tRNA(Leu) + protein polypeptide chain <=> L-leucyl-protein + polynucleotide  (intracellular)
   Genes: MetaCyc_GJ84_935_MONOMER

792. MNXR63853_i
   polynucleotide <=> tRNA containing 5,6-dihydrouridine  (intracellular)
   Genes: MetaCyc_GJ84_2243_MONOMER or MetaCyc_GJ84_3443_MONOMER or MetaCyc_GJ84_4289_MONOMER

793. MNXR61873_i, EC 3.1.1.29
   H2O + N-substituted aminoacyl-tRNA <=> an N-substituted amino acid + polynucleotide  (intracellular)
   Genes: MetaCyc_GJ84_1236_MONOMER

794. MNXR62085_i, EC 2.4.2.29
   H(+) + queuine + a guanine34 in tRNA <=> guanine + queuosine at position 34 of a tRNA  (intracellular)
   Genes: MetaCyc_GJ84_405_MONOMER

795. MNXR49556_i
   an epoxyqueuosine34 in tRNA <=> queuosine at position 34 of a tRNA  (intracellular)
   Genes: MetaCyc_GJ84_4406_MONOMER

796. ATP:3'-dephospho-CoA 5-triphosphoribosyltransferase (MNXR55961_i), EC 2.7.8.25
   adenine + 2'-(5''-triphosphoribosyl)-3'-dephospho-CoA <=> ATP + 3'-dephospho-CoA(2-)  (intracellular)
   Genes: MetaCyc_GJ84_598_MONOMER

797. MNXR21667_i, EC 2.4.2.1
   5'-chloro-5'-deoxyadenosine + phosphate <=> 5-chloro-5-deoxyribose 1-phosphate + adenine  (intracellular)
   Genes: MetaCyc_GJ84_4614_MONOMER

798. MNXR21687_i, EC 2.4.2.1
   5'-deoxy-5'-fluoroadenosine + phosphate <=> 5-fluoro-5-deoxy-D-ribose-1-phosphate + adenine  (intracellular)
   Genes: MetaCyc_GJ84_4614_MONOMER

799. MNXR24137_i, EC 3.2.2.27
   uracil + an AP(apurinic or apyrimidinic) site created by glycosylic bond cleavage <=> a DNA with uracil  (intracellular)
   Genes: MetaCyc_GJ84_2730_MONOMER

800. MNXR22505_i, EC 4.3.2.1
   L-canavanine + fumarate(2-) <=> canavaninosuccinate  (intracellular)
   Genes: MetaCyc_GJ84_4185_MONOMER

801. MNXR24150_i, EC 4.4.1.-
   H2O + 3-sulfino-L-alanine <=> L-alanine zwitterion + HSO(3)(-)  (intracellular)
   Genes: MetaCyc_GJ84_2947_MONOMER

802. MNXR49832_i, EC 2.8.1.7
   L-cysteine zwitterion + a [ThiI sulfur-carrier protein]-L-cysteine <=> a [ThiI sulfur-carrier protein]-S-sulfanylcysteine + L-alanine zwitterion  (intracellular)
   Genes: MetaCyc_GJ84_2615_MONOMER

803. MNXR24016_i
   a ThiI sulfur-carrier protein + AMP + a thiocarboxy-adenylated-[ThiS-Protein] <=> a [ThiI sulfur-carrier protein]-S-sulfanylcysteine + a carboxy-adenylated-[ThiS sulfur-carrier protein]  (intracellular)

804. MNXR61826_i
   2 H(+) + (3E)-2-oxohex-3-enedioate + HSO(3)(-) <=> H(+) + a sulfo-aldehyde intermediate + H2O  (intracellular)

805. MNXR23192_i
   H(+) + HSO(3)(-) <=> HSO(3)(-)  (intracellular)

806. MNXR21031_i
   (5-hydroxyindol-3-yl)acetaldehyde + L-cysteine zwitterion <=> 5-hydroxyindole thiazolidine carboxylate + H2O  (intracellular)

807. Sugar-phosphate phosphohydrolase (MNXR59188_i), EC 3.1.3.23
   H2O + sugar phosphate <=> sucrose + phosphate  (intracellular)
   Genes: MetaCyc_GJ84_3903_MONOMER or MetaCyc_GJ84_4045_MONOMER

808. MNXR62592_i, EC 2.4.1.25
   alpha-maltotriose + glucan <=> D-glucopyranose + glucan  (intracellular)
   Genes: MetaCyc_GJ84_3593_MONOMER

809. MNXR57496_i, EC 1.11.1.11
   H(+) + ascorbate + L-dehydroascorbate <=> 2 Ascorbate radical  (intracellular)

810. MNXR56782_i, EC 1.11.1.11
   2 H2O + 2 Ascorbate radical <=> 2 H(+) + 2 ascorbate + hydrogen peroxide  (intracellular)

811. MNXR22154_i, EC 1.11.1.11
   H(+) + 2 ascorbate + hydrogen peroxide <=> ascorbate + 2 H2O + L-dehydroascorbate  (intracellular)

812. MNXR22144_i, EC 3.1.1.32
   H2O + 1-palmitoyl-2-linoleoyl-phosphatidylcholine <=> H(+) + palmitate + 2-18:2(9Z,12Z)-lysophosphatidylcholine  (intracellular)

813. citrate hydroxymutase (MNXR30608_i), EC 4.2.1.3
   isocitrate(3-) <=> citrate  (intracellular)
   Genes: ECIAI1_0116 or ECIAI1_0741 or ECIAI1_1299

814. 3-isopropylmalate dehydratase (MNXR6217_i), EC 4.2.1.33
   (2S)-2-isopropylmalate(2-) <=> (2R,3S)-3-isopropylmalate(2-)  (intracellular)
   Genes: ECIAI1_0073 or ECIAI1_0072 or MetaCyc_GJ84_75_MONOMER or MetaCyc_GJ84_76_MONOMER

815. MNXR24254_i, EC 5.1.3.-, 5.1.3.n2
   alpha-L-fucopyranose <=> beta-L-fucose  (intracellular)
   Genes: MetaCyc_GJ84_2940_MONOMER

816. MNXR20037_i, EC 5.3.3.14
   a cis-Δ3-decenoyl-[acp] <=> a trans-Δ2-decenoyl-[acp]  (intracellular)

817. MNXR63919_i
   3-trans,5-cis-tetradecadienoyl-CoA <=> 2-trans,5-cis-tetradecadienoyl-CoA  (intracellular)

818. MNXR24269_i
   H2O + 2-trans,5-cis-tetradecadienoyl-CoA <=> 3-hydroxy-5-cis-tetradecenoyl-CoA  (intracellular)
   Genes: MetaCyc_GJ84_1407_MONOMER

819. MNXR20038_i, EC 5.3.4.1
   a protein with correct disulfide bonds <=> a protein with incorrect disulfide bonds  (intracellular)
   Genes: MetaCyc_GJ84_590_MONOMER or MetaCyc_GJ84_3043_MONOMER or MetaCyc_GJ84_4077_MONOMER

820. 3-Hydroxy-2-methylpropanoyl-CoA hydrolase (MNXR5724_i), EC 3.1.2.4
   H(+) + CoA + 3-hydroxy-2-isobutyrate <=> 3-hydroxy-2-methylpropanoyl-CoA(4-) + H2O  (intracellular)

821. MNXR62029_i, EC 4.2.1.17
   H2O + methylacrylyl-CoA <=> 3-hydroxy-2-methylpropanoyl-CoA(4-)  (intracellular)
   Genes: MetaCyc_GJ84_1407_MONOMER or MetaCyc_GJ84_1413_MONOMER or MetaCyc_GJ84_1414_MONOMER

822. MNXR63865_i, EC 3.4.23.51
   a C terminal 32 aminoacid peptide + a large subunit of hydrogenase 3 <=> a precursor of large subunit of hydrogenase 3 + H2O  (intracellular)
   Genes: MetaCyc_GJ84_2845_MONOMER

823. MNXR24194_i, EC 5.99.1.-
   a DNA segment <=> a DNA segment in reverse orientation  (intracellular)
   Genes: MetaCyc_GJ84_2825_MONOMER

824. MNXR61645_i, EC 3.1.21.1
   double-stranded DNA <=> a 5' phosphodinucleotide + a 5'-phosphooligonucleotide  (intracellular)
   Genes: MetaCyc_GJ84_4058_MONOMER or MetaCyc_GJ84_3111_MONOMER

825. MNXR63859_i, EC 3.1.11.5
   double-stranded DNA <=> a 5'-phosphooligonucleotide  (intracellular)
   Genes: MetaCyc_GJ84_2957_MONOMER or MetaCyc_GJ84_2958_MONOMER or MetaCyc_GJ84_2960_MONOMER

826. MNXR24434_i, EC 3.1.3.12
   trehalose-trans-methoxy-mono-mycolate + phosphate <=> 6-O-trans-methoxy-mycolyl-trehalose-6-phosphate + H2O  (intracellular)
   Genes: MetaCyc_GJ84_2000_MONOMER

827. MNXR24433_i, EC 3.1.3.12
   trehalose-cis-methoxy-mono-mycolate + phosphate <=> 6-O-cis-methoxy-mycolyl-trehalose-6-phosphate + H2O  (intracellular)
   Genes: MetaCyc_GJ84_2000_MONOMER

828. MNXR24436_i, EC 3.1.3.12
   trehalose-trans-keto-mono-mycolate + phosphate <=> 6-O-trans-keto-mycolyl-trehalose-6-phosphate + H2O  (intracellular)
   Genes: MetaCyc_GJ84_2000_MONOMER

829. MNXR24432_i, EC 3.1.3.12
   alpha,alpha'-trehalose 6-mycolate + phosphate <=> 6-O-mycolyl-trehalose-6-phosphate + H2O  (intracellular)
   Genes: MetaCyc_GJ84_2000_MONOMER

830. MNXR24435_i, EC 3.1.3.12
   trehalose-cis-keto-mono-mycolate + phosphate <=> 6-O-cis-keto-mycolyl-trehalose-6-phosphate + H2O  (intracellular)
   Genes: MetaCyc_GJ84_2000_MONOMER

831. MNXR24217_i, EC 3.2.1.-
   a peptidoglycan polymer <=> a peptidoglycan polymer with GlcNAc end + a peptidoglycan polymer with 1,6-anhydromuropeptide end  (intracellular)
   Genes: MetaCyc_GJ84_217_MONOMER or MetaCyc_GJ84_2827_MONOMER or MetaCyc_GJ84_2950_MONOMER or MetaCyc_GJ84_4623_MONOMER